# Cardiolipin Biosynthesis CL(13:0/a-15:0/i-15:0/i-15:0) (SMP0196639)

Organism: Homo sapiens
Category: Metabolite Pathway / Metabolic

## Summary
Cardiolipin (CL) is an important component of the inner mitochondrial membrane where it constitutes about 20% of the total lipid composition. It is essential for the optimal function of numerous enzymes that are involved in mitochondrial energy metabolism (Wikipedia). Cardiolipin biosynthesis occurs mainly in the mitochondria, but there also exists an alternative synthesis route for CDP-diacylglycerol that takes place in the endoplasmic reticulum. This second route may supplement this pathway. All membrane-localized enzymes are coloured dark green in the image. First, dihydroxyacetone phosphate (or glycerone phosphate) from glycolysis is used by the cytosolic enzyme glycerol-3-phosphate dehydrogenase [NAD(+)] to synthesize sn-glycerol 3-phosphate. Second, the mitochondrial outer membrane enzyme glycerol-3-phosphate acyltransferase esterifies an acyl-group to the sn-1 position of sn-glycerol 3-phosphate to form 1-acyl-sn-glycerol 3-phosphate (lysophosphatidic acid or LPA). Third, the enzyme 1-acyl-sn-glycerol-3-phosphate acyltransferase converts LPA into phosphatidic acid (PA or 1,2-diacyl-sn-glycerol 3-phosphate) by esterifying an acyl-group to the sn-2 position of the glycerol backbone. PA is then transferred to the inner mitochondrial membrane to continue cardiolipin synthesis. Fourth, magnesium-dependent phosphatidate cytidylyltransferase catalyzes the conversion of PA into CDP-diacylglycerol. Fifth, CDP-diacylglycerol--glycerol-3-phosphate 3-phosphatidyltransferase synthesizes phosphatidylglycerophosphate (PGP). Sixth, phosphatidylglycerophosphatase and protein-tyrosine phosphatase dephosphorylates PGP to form phosphatidylglycerol (PG). Last, cardiolipin synthase catalyzes the synthesis of cardiolipin by transferring a phosphatidyl group from a second CDP-diacylglycerol to PG. It requires a divalent metal cation cofactor.

## Proteins
Glycerol-3-phosphate dehydrogenase [NAD(+)], cytoplasmic (GPD1, P21695); 1-Acyl-sn-glycerol-3-phosphate acyltransferase epsilon (AGPAT5, Q9NUQ2); Phosphatidate cytidylyltransferase 2 (CDS2, O95674); CDP-diacylglycerol--glycerol-3-phosphate 3-phosphatidyltransferase, mitochondrial (PGS1, Q32NB8); Phosphatidylglycerophosphatase and protein-tyrosine phosphatase 1 (PTPMT1, Q8WUK0); Cardiolipin synthase (CRLS1, Q9UJA2); Glycerol-3-phosphate acyltransferase

## Genes in the diagram
GPAM

## Metabolites
Anteisopentadecanoyl-CoA; CDP-DG(i-15:0/i-15:0); Coenzyme A; Cytidine monophosphate; Cytidine triphosphate; Dihydroxyacetone phosphate; Glycerol 3-phosphate; Hydrogen Ion; NAD; NADH; PG(16:0/16:0); Phosphate; Pyrophosphate; Tridecanoyl-CoA; Water

## Reactions among these elements
1. Dihydroxyacetone phosphate + NADH => Glycerol 3-phosphate + NAD; catalysed by Glycerol-3-phosphate dehydrogenase [NAD(+)], cytoplasmic (GPD1)

## References
PMID 16678169, PMID 21173190, PMID 22409430, PMID 16460752, PMID 24549054, PMID 7772607, PMID 14702039, PMID 17974005